Carbon metabolism - Lactococcus formosensis
KEGG pathway lfo01200
Organism: Lactococcus formosensis (Prokaryotes > Bacteria > Bacilli > Lactococcus)
Genes are placed on KEGG's reference pathway by orthology. The organism may not use every step.
Only part of this genome's gene assignments is listed here.
Class: Pathway map

Carbon metabolism is the most basic aspect of life. This map presents an overall view of central carbon metabolism, where the number of carbons is shown for each compound denoted by a circle, excluding a cofactor (CoA, CoM, THF, or THMPT) that is replaced by an asterisk. The map contains carbon utilization pathways of glycolysis (map00010), pentose phosphate pathway (map00030), and citrate cycle (map00020), and six known carbon fixation pathways (map00710 and map00720) as well as some pathways of methane metabolism (map00680). The six carbon fixation pathways are: (1) reductive pentose phosphate cycle (Calvin cycle) in plants and cyanobacteria that perform oxygenic photosynthesis, (2) reductive citrate cycle in photosynthetic green sulfur bacteria and some chemolithoautotrophs, (3) 3-hydroxypropionate bi-cycle in photosynthetic green nonsulfur bacteria, two variants of 4-hydroxybutyrate pathways in Crenarchaeota called (4) hydroxypropionate-hydroxybutyrate cycle and (5) dicarboxylate-hydroxybutyrate cycle, and (6) reductive acetyl-CoA pathway in methanogenic bacteria.

Glycolysis (Embden-Meyerhof pathway), glucose => pyruvate (module M00001, complete in this genome)
Step 1: alpha-D-Glucose => alpha-D-Glucose 6-phosphate. ATP + alpha-D-Glucose <=> ADP + alpha-D-Glucose 6-phosphate (R01786, EC 2.7.1.2). Catalysed by glucokinase: LMK00_10100.
Step 2: alpha-D-Glucose 6-phosphate <=> D-Fructose 6-phosphate (R13199, EC 5.3.1.9). Catalysed by glucose-6-phosphate isomerase: LMK00_10875.
Step 3: D-Fructose 6-phosphate => D-Fructose 1,6-bisphosphate. ATP + D-Fructose 6-phosphate <=> ADP + D-Fructose 1,6-bisphosphate (R00756, EC 2.7.1.11). Catalysed by 6-phosphofructokinase 1: pfkA (LMK00_03300).
Step 4: D-Fructose 1,6-bisphosphate <=> Glycerone phosphate + D-Glyceraldehyde 3-phosphate (R01068, EC 4.1.2.13). Catalysed by fructose-bisphosphate aldolase, class II: LMK00_09685.
Step 5: Glycerone phosphate <=> D-Glyceraldehyde 3-phosphate. D-Glyceraldehyde 3-phosphate <=> Glycerone phosphate (R01015, EC 5.3.1.1). Catalysed by triosephosphate isomerase (TIM): tpiA (LMK00_03495).
Step 6: D-Glyceraldehyde 3-phosphate <=> 3-Phospho-D-glyceroyl phosphate. D-Glyceraldehyde 3-phosphate + Orthophosphate + NAD+ <=> 3-Phospho-D-glyceroyl phosphate + NADH + H+ (R01061, EC 1.2.1.12). Catalysed by glyceraldehyde 3-phosphate dehydrogenase (phosphorylating): gap (LMK00_11445).
Step 7: 3-Phospho-D-glyceroyl phosphate <=> 3-Phospho-D-glycerate. ATP + 3-Phospho-D-glycerate <=> ADP + 3-Phospho-D-glyceroyl phosphate (R01512, EC 2.7.2.3). Catalysed by phosphoglycerate kinase: LMK00_10575.
Step 8: 3-Phospho-D-glycerate <=> 2-Phospho-D-glycerate. 2-Phospho-D-glycerate <=> 3-Phospho-D-glycerate (R01518, EC 5.4.2.11). Catalysed by 2,3-bisphosphoglycerate-dependent phosphoglycerate mutase: LMK00_01025.
Step 9: 2-Phospho-D-glycerate <=> Phosphoenolpyruvate. 2-Phospho-D-glycerate <=> Phosphoenolpyruvate + H2O (R00658, EC 4.2.1.11). Catalysed by enolase 1/2/3: eno (LMK00_08655).
Step 10: Phosphoenolpyruvate => Pyruvate. ATP + Pyruvate <=> ADP + Phosphoenolpyruvate (R00200, EC 2.7.1.40). Catalysed by pyruvate kinase: pyk (LMK00_03305).

Pentose phosphate pathway, oxidative phase, glucose-6P => ribulose-5P (module M00006, complete in this genome)
Step 1: beta-D-Glucose 6-phosphate => D-Glucono-1,5-lactone 6-phosphate. beta-D-Glucose 6-phosphate + NADP+ <=> D-Glucono-1,5-lactone 6-phosphate + NADPH + H+ (R02736, EC 1.1.1.363, 1.1.1.49). Catalysed by glucose-6-phosphate 1-dehydrogenase: zwf (LMK00_11340). Alternatively: beta-D-Glucose 6-phosphate + NAD+ <=> D-Glucono-1,5-lactone 6-phosphate + NADH + H+ (R10907, EC 1.1.1.363). Catalysed by glucose-6-phosphate 1-dehydrogenase: zwf.
Step 2: D-Glucono-1,5-lactone 6-phosphate => 6-Phospho-D-gluconate. D-Glucono-1,5-lactone 6-phosphate + H2O <=> 6-Phospho-D-gluconate (R02035, EC 3.1.1.31). Catalysed by 6-phosphogluconolactonase: LMK00_10850.
Step 3: 6-Phospho-D-gluconate => D-Ribulose 5-phosphate. 6-Phospho-D-gluconate + NADP+ <=> D-Ribulose 5-phosphate + CO2 + NADPH + H+ (R01528, EC 1.1.1.44). Catalysed by 6-phosphogluconate dehydrogenase: gnd (LMK00_07530), gndA (LMK00_08910). Alternatively: 6-Phospho-D-gluconate + NAD+ <=> D-Ribulose 5-phosphate + CO2 + NADH + H+ (R10221, EC 1.1.1.343). Catalysed by 6-phosphogluconate dehydrogenase: gnd, gndA.

Pyruvate oxidation, pyruvate => acetyl-CoA (module M00307, complete in this genome)
Step 1: Pyruvate + Thiamin diphosphate => 2-(alpha-Hydroxyethyl)thiamine diphosphate. Pyruvate + Thiamin diphosphate <=> 2-(alpha-Hydroxyethyl)thiamine diphosphate + CO2 (R00014, EC 1.2.4.1). Catalysed by pyruvate dehydrogenase E1 component subunit alpha: LMK00_00150; pyruvate dehydrogenase E1 component subunit beta: LMK00_00145.
Step 2: 2-(alpha-Hydroxyethyl)thiamine diphosphate + Enzyme N6-(lipoyl)lysine <=> [Dihydrolipoyllysine-residue acetyltransferase] S-acetyldihydrolipoyllysine + Thiamin diphosphate (R03270, EC 1.2.4.1). Catalysed by pyruvate dehydrogenase E1 component subunit alpha: LMK00_00150; pyruvate dehydrogenase E1 component subunit beta: LMK00_00145.
Step 3: [Dihydrolipoyllysine-residue acetyltransferase] S-acetyldihydrolipoyllysine => Acetyl-CoA + Enzyme N6-(dihydrolipoyl)lysine. Acetyl-CoA + Enzyme N6-(dihydrolipoyl)lysine <=> CoA + [Dihydrolipoyllysine-residue acetyltransferase] S-acetyldihydrolipoyllysine (R02569, EC 2.3.1.12). Catalysed by pyruvate dehydrogenase E2 component (dihydrolipoyllysine-residue acetyltransferase): LMK00_00140.
  Alternative to steps 1-3: Pyruvate => Acetyl-CoA. Pyruvate + CoA + NAD+ <=> Acetyl-CoA + CO2 + NADH + H+ (R00209, EC 1.2.1.104). Catalysed by pyruvate dehydrogenase E1 component subunit alpha: LMK00_00150; pyruvate dehydrogenase E1 component subunit beta: LMK00_00145; dihydrolipoyl dehydrogenase: lpdA (LMK00_00135); pyruvate dehydrogenase E2 component (dihydrolipoyllysine-residue acetyltransferase): LMK00_00140. Alternatively: 2 Reduced ferredoxin + Acetyl-CoA + CO2 + 2 H+ <=> 2 Oxidized ferredoxin + Pyruvate + CoA (R01196, EC 1.2.7.1). Catalysed by pyruvate-ferredoxin/flavodoxin oxidoreductase: nifJ (LMK00_01505). Alternatively: Pyruvate + CoA + Oxidized flavodoxin <=> Acetyl-CoA + CO2 + Reduced flavodoxin (R10866, EC 1.2.8.1). Catalysed by pyruvate-ferredoxin/flavodoxin oxidoreductase: nifJ.
Step 4: Enzyme N6-(dihydrolipoyl)lysine => Enzyme N6-(lipoyl)lysine. Enzyme N6-(dihydrolipoyl)lysine + NAD+ <=> Enzyme N6-(lipoyl)lysine + NADH + H+ (R07618, EC 1.8.1.4). Catalysed by dihydrolipoyl dehydrogenase: lpdA.

Cysteine biosynthesis, serine => cysteine (module M00021, complete in this genome)
Step 1: L-Serine => O-Acetyl-L-serine. L-Serine + Acetyl-CoA <=> O-Acetyl-L-serine + CoA (R00586, EC 2.3.1.30). Catalysed by serine O-acetyltransferase: cysE (LMK00_09405).
Step 2: O-Acetyl-L-serine + Hydrogen sulfide => L-Cysteine. O-Acetyl-L-serine + Hydrogen sulfide <=> L-Cysteine + Acetate (R00897, EC 2.5.1.47). Catalysed by cysteine synthase: cysK (LMK00_01615).

Phosphate acetyltransferase-acetate kinase pathway, acetyl-CoA => acetate (module M00579, complete in this genome)
Step 1: Acetyl-CoA <=> Acetyl phosphate. Acetyl-CoA + Orthophosphate <=> CoA + Acetyl phosphate (R00230, EC 2.3.1.8). Catalysed by phosphate acetyltransferase: pta (LMK00_07740).
Step 2: Acetyl phosphate <=> Acetate. ATP + Acetate <=> ADP + Acetyl phosphate (R00315, EC 2.7.2.1). Catalysed by acetate kinase: LMK00_10070, LMK00_10075.

Pentose phosphate pathway (Pentose phosphate cycle) (module M00004, partly present)
Step 1: beta-D-Glucose 6-phosphate => D-Glucono-1,5-lactone 6-phosphate. Reaction R02736 (zwf), as in step 1 of module M00006. Alternatively: Reaction R10907 (zwf), as in step 1 of module M00006.
Step 2: D-Glucono-1,5-lactone 6-phosphate => 6-Phospho-D-gluconate. Reaction R02035 (LMK00_10850), as in step 2 of module M00006.
Step 3: 6-Phospho-D-gluconate => D-Ribulose 5-phosphate. Reaction R01528 (gnd, gndA), as in step 3 of module M00006. Alternatively: Reaction R10221 (gnd, gndA), as in step 3 of module M00006.
Step 4: D-Ribulose 5-phosphate <=> D-Xylulose 5-phosphate (R01529, EC 5.1.3.1). Catalysed by ribulose-phosphate 3-epimerase: rpe (LMK00_09740).
Step 5: From the product of step 3: D-Ribulose 5-phosphate <=> D-Ribose 5-phosphate. D-Ribose 5-phosphate <=> D-Ribulose 5-phosphate (R01056, EC 5.3.1.6). Catalysed by ribose 5-phosphate isomerase A: rpiA (LMK00_11380).
Step 6: D-Ribose 5-phosphate + D-Xylulose 5-phosphate <=> Sedoheptulose 7-phosphate + D-Glyceraldehyde 3-phosphate. Sedoheptulose 7-phosphate + D-Glyceraldehyde 3-phosphate <=> D-Ribose 5-phosphate + D-Xylulose 5-phosphate (R01641, EC 2.2.1.1). Catalysed by transketolase: tkt (LMK00_07955).
Step 7: Sedoheptulose 7-phosphate + D-Glyceraldehyde 3-phosphate <=> D-Erythrose 4-phosphate + D-Fructose 6-phosphate. Reaction R08575.
Step 8: D-Erythrose 4-phosphate + D-Xylulose 5-phosphate <=> D-Fructose 6-phosphate + D-Glyceraldehyde 3-phosphate. D-Fructose 6-phosphate + D-Glyceraldehyde 3-phosphate <=> D-Erythrose 4-phosphate + D-Xylulose 5-phosphate (R01067, EC 2.2.1.1). Catalysed by transketolase: tkt.
Step 9: D-Fructose 6-phosphate <=> alpha-D-Glucose 6-phosphate. Reaction R13199 (LMK00_10875), as in step 2 of module M00001.
Step 10: alpha-D-Glucose 6-phosphate <=> beta-D-Glucose 6-phosphate (R02739, EC 5.3.1.9). Catalysed by glucose-6-phosphate isomerase: LMK00_10875.

Semi-phosphorylative Entner-Doudoroff pathway, gluconate => glycerate-3P (module M00308, partly present)
Step 1: D-Gluconic acid => 2-Dehydro-3-deoxy-D-gluconate. Reaction R01538.
Step 2: 2-Dehydro-3-deoxy-D-gluconate => 2-Dehydro-3-deoxy-6-phospho-D-gluconate. ATP + 2-Dehydro-3-deoxy-D-gluconate <=> ADP + 2-Dehydro-3-deoxy-6-phospho-D-gluconate (R01541, EC 2.7.1.45). Catalysed by 2-dehydro-3-deoxygluconokinase: LMK00_03905, LMK00_08155.
Step 3: 2-Dehydro-3-deoxy-6-phospho-D-gluconate <=> D-Glyceraldehyde 3-phosphate + Pyruvate (R05605, EC 4.1.2.14). Catalysed by 2-dehydro-3-deoxyphosphogluconate aldolase / (4S)-4-hydroxy-2-oxoglutarate aldolase: LMK00_03910, LMK00_08150.
Step 4: D-Glyceraldehyde 3-phosphate <=> 3-Phospho-D-glyceroyl phosphate. Reaction R01061 (gap), as in step 6 of module M00001.
Step 5: 3-Phospho-D-glyceroyl phosphate <=> 3-Phospho-D-glycerate. Reaction R01512 (LMK00_10575), as in step 7 of module M00001.

Further reactions
  Acetyl-CoA => Malonyl-CoA. ATP + Acetyl-CoA + HCO3- <=> ADP + Orthophosphate + Malonyl-CoA (R00742, EC 6.4.1.2). Catalysed by acetyl-CoA carboxylase, biotin carboxylase subunit: accC (LMK00_02595); acetyl-CoA carboxylase carboxyl transferase subunit alpha: accA (LMK00_02610); acetyl-CoA carboxylase carboxyl transferase subunit beta: accD (LMK00_02605); acetyl-CoA carboxylase biotin carboxyl carrier protein: accB (LMK00_02585).
  Acetoacetyl-CoA <=> Acetyl-CoA. 2 Acetyl-CoA <=> CoA + Acetoacetyl-CoA (R00238, EC 2.3.1.9). Catalysed by acetyl-CoA C-acetyltransferase: LMK00_07355.
  D-Erythrose 4-phosphate + Glycerone phosphate => Sedoheptulose 1,7-bisphosphate. Sedoheptulose 1,7-bisphosphate <=> Glycerone phosphate + D-Erythrose 4-phosphate (R01829, EC 4.1.2.13). Catalysed by fructose-bisphosphate aldolase, class II: LMK00_09685.
  Pyruvate => Phosphoenolpyruvate. ATP + Pyruvate + Orthophosphate <=> AMP + Phosphoenolpyruvate + Diphosphate (R00206, EC 2.7.9.1). Catalysed by pyruvate, orthophosphate dikinase: ppdK (LMK00_06510).
  Pyruvate => Oxaloacetate. ATP + Pyruvate + HCO3- <=> ADP + Orthophosphate + Oxaloacetate (R00344, EC 6.4.1.1). Catalysed by pyruvate carboxylase: LMK00_01775.
  Glycine => L-Serine. 5,10-Methylenetetrahydrofolate + Glycine + H2O <=> Tetrahydrofolate + L-Serine (R00945, EC 2.1.2.1). Catalysed by glycine hydroxymethyltransferase: LMK00_08995.
  Glycine => Ammonia. Glycine + Tetrahydrofolate + NAD+ <=> 5,10-Methylenetetrahydrofolate + Ammonia + CO2 + NADH + H+ (R01221, EC 1.4.1.27). Catalysed by dihydrolipoyl dehydrogenase: lpdA.
  Formate + Tetrahydrofolate => 10-Formyltetrahydrofolate. Tetrahydrofolate + Formate + ATP <=> ADP + Orthophosphate + 10-Formyltetrahydrofolate (R00943, EC 6.3.4.3). Catalysed by formate--tetrahydrofolate ligase: LMK00_03615.
  10-Formyltetrahydrofolate => 5,10-Methenyltetrahydrofolate. 5,10-Methenyltetrahydrofolate + H2O <=> 10-Formyltetrahydrofolate + H+ (R01655, EC 3.5.4.9). Catalysed by methylenetetrahydrofolate dehydrogenase (NADP+) / methenyltetrahydrofolate cyclohydrolase: LMK00_02820.
  5,10-Methenyltetrahydrofolate => 5,10-Methylenetetrahydrofolate. 5,10-Methylenetetrahydrofolate + NADP+ <=> 5,10-Methenyltetrahydrofolate + NADPH (R01220, EC 1.5.1.5). Catalysed by methylenetetrahydrofolate dehydrogenase (NADP+) / methenyltetrahydrofolate cyclohydrolase: LMK00_02820.
  Dihydrolipoylprotein => Lipoylprotein. Dihydrolipoylprotein + NAD+ <=> Lipoylprotein + NADH + H+ (R03815, EC 1.8.1.4). Catalysed by dihydrolipoyl dehydrogenase: lpdA.
  D-Ribose 5-phosphate <=> 5-Phospho-alpha-D-ribose 1-diphosphate. ATP + D-Ribose 5-phosphate <=> AMP + 5-Phospho-alpha-D-ribose 1-diphosphate (R01049, EC 2.7.6.1). Catalysed by ribose-phosphate pyrophosphokinase: LMK00_07675, LMK00_09455.
  2-Oxoglutarate => Succinyl-CoA. 2-Oxoglutarate + CoA + NAD+ <=> Succinyl-CoA + CO2 + NADH + H+ (R08549, EC 1.2.1.105). Catalysed by dihydrolipoyl dehydrogenase: lpdA.
  alpha-D-Glucose 6-phosphate <=> beta-D-Fructose 6-phosphate (R02740, EC 5.3.1.9). Catalysed by glucose-6-phosphate isomerase: LMK00_10875.
  L-Serine => Ammonia + Pyruvate. L-Serine <=> Pyruvate + Ammonia (R00220, EC 4.3.1.17, 4.3.1.19). Catalysed by L-serine dehydratase: sdaAA (LMK00_07625), sdaAB (LMK00_07630); threonine dehydratase: tdcB (LMK00_10510).
  Ammonia => Carbamoyl phosphate. ATP + Ammonia + HCO3- <=> ADP + Carbamoyl phosphate + H2O (R00150, EC 2.7.2.2). Catalysed by carbamate kinase: arcC (LMK00_00450).
  D-Gluconic acid => 6-Phospho-D-gluconate. ATP + D-Gluconic acid <=> ADP + 6-Phospho-D-gluconate (R01737, EC 2.7.1.12). Catalysed by gluconokinase: gntK (LMK00_07525).

Modules complete in this genome
  Cysteine biosynthesis, serine => cysteine (M00021)
  Glycolysis, core module involving three-carbon compounds (M00002)
  PRPP biosynthesis, ribose-5P => PRPP (M00005)
  Pentose phosphate pathway, oxidative phase, glucose-6P => ribulose-5P (M00006)
  Glycolysis (Embden-Meyerhof pathway), glucose => pyruvate (M00001)
  Phosphate acetyltransferase-acetate kinase pathway, acetyl-CoA => acetate (M00579)
  Pyruvate oxidation, pyruvate => acetyl-CoA (M00307)
